# Cardiolipin Biosynthesis CL(14:1(9Z)/15:0/16:1(9Z)/22:0) (SMP0097141, PW098164)

Organism: Drosophila melanogaster
Category: Metabolite Pathway / Metabolic

## Summary
Cardiolipin (CL) is an important component of the inner mitochondrial membrane where it constitutes about 20% of the total lipid composition. It is essential for the optimal function of numerous enzymes that are involved in mitochondrial energy metabolism (Wikipedia). Cardiolipin biosynthesis occurs mainly in the mitochondria, but there also exists an alternative synthesis route for CDP-diacylglycerol that takes place in the endoplasmic reticulum. This second route may supplement this pathway. All membrane-localized enzymes are coloured dark green in the image. First, dihydroxyacetone phosphate (or glycerone phosphate) from glycolysis is used by the cytosolic enzyme glycerol-3-phosphate dehydrogenase [NAD(+)] to synthesize sn-glycerol 3-phosphate. Second, the mitochondrial outer membrane enzyme glycerol-3-phosphate acyltransferase esterifies an acyl-group to the sn-1 position of sn-glycerol 3-phosphate to form 1-acyl-sn-glycerol 3-phosphate (lysophosphatidic acid or LPA). Third, the enzyme 1-acyl-sn-glycerol-3-phosphate acyltransferase converts LPA into phosphatidic acid (PA or 1,2-diacyl-sn-glycerol 3-phosphate) by esterifying an acyl-group to the sn-2 position of the glycerol backbone. PA is then transferred to the inner mitochondrial membrane to continue cardiolipin synthesis. Fourth, magnesium-dependent phosphatidate cytidylyltransferase catalyzes the conversion of PA into CDP-diacylglycerol. Fifth, CDP-diacylglycerol--glycerol-3-phosphate 3-phosphatidyltransferase synthesizes phosphatidylglycerophosphate (PGP). Sixth, phosphatidylglycerophosphatase and protein-tyrosine phosphatase dephosphorylates PGP to form phosphatidylglycerol (PG). Last, cardiolipin synthase catalyzes the synthesis of cardiolipin by transferring a phosphatidyl group from a second CDP-diacylglycerol to PG. It requires a divalent metal cation cofactor.

## Steps
1. NADH + Dihydroxyacetone phosphate + Hydrogen Ion => NAD + Glycerol 3-phosphate; enzyme: Glycerol-3-phosphate dehydrogenase [NAD(+)], cytoplasmic (Gpdh)
2. Myristoleoyl-CoA + Glycerol 3-phosphate => Coenzyme A + LPA(14:1(9Z)/0:0); enzyme: BcDNA.GH07066 (mino)
3. Pentadecanoyl-CoA + LPA(14:1(9Z)/0:0) => Coenzyme A + PA(14:1(9Z)/15:0); enzyme: 1-acyl-sn-glycerol-3-phosphate acyltransferase (Agpat1)
4. Transport: PA(14:1(9Z)/15:0) [Mitochondrial Outer Membrane] => PA(14:1(9Z)/15:0) [Mitochondrial Inner Membrane]
5. Cytidine triphosphate + PA(14:1(9Z)/15:0) => CDP-DG(14:1(9Z)/15:0) + Pyrophosphate; enzyme: Phosphatidate cytidylyltransferase (CdsA-RA); EC 2.7.7.41
6. CDP-DG(14:1(9Z)/15:0) + Glycerol 3-phosphate => Cytidine monophosphate + PGP(14:1(9Z)/15:0); enzyme: CDP-diacylglycerol--glycerol-3-phosphate 3-phosphatidyltransferase (PL D); EC 2.7.8.5
7. Water + PGP(14:1(9Z)/15:0) => PG(14:1(9Z)/15:0) + Phosphate; enzyme: Phosphatidylglycerophosphatase and protein-tyrosine phosphatase 1 (PTPMT1)
8. PG(14:1(9Z)/15:0) + CDP-DG(16:1(9Z)/22:0) => Cytidine monophosphate + CL(14:1(9Z)/15:0/16:1(9Z)/22:0); enzyme: Probable cardiolipin synthase (CMP-forming) (CLS)

## Linked pathways
Glycolysis via Dihydroxyacetone phosphate

## Proteins
Phosphatidate cytidylyltransferase (CdsA-RA, B6IDT4); BcDNA.GH07066 (mino, Q9Y137); 1-acyl-sn-glycerol-3-phosphate acyltransferase (Agpat1, Q9VYJ4); Glycerol-3-phosphate dehydrogenase [NAD(+)], cytoplasmic (Gpdh, Q9VML0); CDP-diacylglycerol--glycerol-3-phosphate 3-phosphatidyltransferase (PL D, Q9VE36); Phosphatidylglycerophosphatase and protein-tyrosine phosphatase 1 (PTPMT1, Q9VCI6); Probable cardiolipin synthase (CMP-forming) (CLS, Q9VBN4)

## Metabolites
CDP-DG(14:1(9Z)/15:0); CDP-DG(16:1(9Z)/22:0); CL(14:1(9Z)/15:0/16:1(9Z)/22:0); Coenzyme A; Cytidine monophosphate; Cytidine triphosphate; Dihydroxyacetone phosphate; Glycerol 3-phosphate; Hydrogen Ion; LPA(14:1(9Z)/0:0); Myristoleoyl-CoA; NAD; NADH; PA(14:1(9Z)/15:0); PG(14:1(9Z)/15:0); PGP(14:1(9Z)/15:0); Pentadecanoyl-CoA; Phosphate; Pyrophosphate; Water

## References
PMID 21676256, PMID 22409430, PMID 21985965, PMID 10731132, PMID 12537568, PMID 12537572